SRR9221955.asm1 (Gibbons-Lab/2021_microbiome_course_data): Pyrimidine catabolism
Organism: an organism or community that the file does not name
4 reactions and 2 genes.
The model file names no subsystems; reactions are grouped by the subsystem or pathway that their identifiers have in BiGG, VMH, KEGG or MetaCyc, so a group may be only a fragment of its pathway.

- 5,6-dihydrouracil + H2O → N-Carbamoyl-beta-alanine + H+ in the cytosol. Dihydropyrimidinase (5,6-dihydrouracil) (EC 3.5.2.2), encoded by k79_177_5. Rhea 16121, 16122; KEGG R02269; MetaNetX MNXR97432.
- 5,6-Dihydrothymine + H2O → 3-Ureidoisobutyrate + H+ in the cytosol. Dihydropyrimidinase (dihydrothymine) (EC 3.5.2.2), encoded by k79_177_5. Rhea 37335, 37336; MetaNetX MNXR97433.
- 5,6-dihydrouracil + NADP+ ⇌ H+ + NADPH + Uracil in the cytosol. Dihydrouracil dehydrogenase (NADP) (EC 1.3.1.2), encoded by k79_177_1. Rhea 18093, 18094; KEGG R00978; MetaNetX MNXR97814.
- 5,6-Dihydrothymine + NADP+ ⇌ H+ + NADPH + Thymine in the cytosol. Dihydrothymin dehydrogenase (NADP) (EC 1.3.1.2), encoded by k79_177_1. MetaNetX MNXR97815.